Path2Models BMID000000142372: Naphthalene degradation
Organism: Staphylococcus aureus 08BA02176
2 reactions and 2 genes.
The model assigns no subsystems; reactions are grouped by the KEGG pathway of their KEGG reaction, so a group may be only a fragment of its pathway. Arrows are two-way because the pipeline did not curate directions.

1. 1-hydroxymethylnaphthalene:NAD+ oxidoreductase (MNXR16994_i), EC 1.1.1.1
   H(+) + NADH(2-) + 1-naphthaldehyde ⇌ (1-naphthyl)methanol + NAD(+)  (intracellular)
   Genes: C248_0137 or C248_0689
   KEGG R06917

2. (2-naphthyl)methanol:NAD+ oxidoreductase (MNXR12173_i), EC 1.1.1.1, 1.1.1.90
   H(+) + NADH(2-) + 2-naphthaldehyde ⇌ (2-naphthyl)methanol + NAD(+)  (intracellular)
   Genes: C248_0137 or C248_0689
   KEGG R06927